AGORA2 Prevotella amnii DSM 23384 JCM 14753: Terpenoid backbone biosynthesis
Organism: Prevotella amnii DSM 23384 JCM 14753
12 reactions and 8 genes.
Reactions are grouped by the subsystem they have in other AGORA2 strains.

1. 1-deoxy-D-xylulose 5-phosphate synthase, EC 4.1.3.37
   Glyceraldehyde 3-phosphate + proton + Pyruvate -> Carbon dioxide + 1-deoxy-D-xylulose 5-phosphate  (cytoplasm)
   Genes: F596_RS0101820
   MetaNetX MNXR55306

2. 1-deoxy-D-xylulose reductoisomerase, reversible, EC 1.1.1.267
   1-deoxy-D-xylulose 5-phosphate + proton + Nicotinamide adenine dinucleotide phosphate - reduced <-> 2-C-methyl-D-erythritol 4-phosphate + Nicotinamide adenine dinucleotide phosphate  (cytoplasm)
   Genes: F596_RS0100660
   MetaNetX MNXR1818

3. 2-C-methyl-D-erythritol 4-phosphate cytidylyltransferase, EC 2.7.7.60
   2-C-methyl-D-erythritol 4-phosphate + CTP + proton -> 4-(cytidine 5-diphospho)-2-C-methyl-D-erythritol + Diphosphate  (cytoplasm)
   Genes: F596_RS0103175 or F596_RS0104965
   MetaNetX MNXR69431

4. 4-(cytidine 5-diphospho)-2-C-methyl-D-erythritol kinase, EC 2.7.1.148
   4-(cytidine 5-diphospho)-2-C-methyl-D-erythritol + ATP -> 2-phospho-4-(cytidine 5-diphospho)-2-C-methyl-D-erythritol + ADP + proton  (cytoplasm)
   Genes: F596_RS0108575
   MetaNetX MNXR1102

5. 2-C-methyl-D-erythritol 2,4-cyclodiphosphate synthase, EC 4.6.1.12
   2-phospho-4-(cytidine 5-diphospho)-2-C-methyl-D-erythritol -> 2-C-methyl-D-erythritol 2,4-cyclodiphosphate + CMP  (cytoplasm)
   Genes: F596_RS0103150
   MetaNetX MNXR3474

6. 2C-methyl-D-erythritol 2,4 cyclodiphosphate dehydratase, EC 1.17.7.1
   2-C-methyl-D-erythritol 2,4-cyclodiphosphate + Nicotinamide adenine dinucleotide - reduced -> 1-hydroxy-2-methyl-2-(E)-butenyl 4-diphosphate + Water + Nicotinamide adenine dinucleotide  (cytoplasm)
   Genes: F596_RS0104760
   MetaNetX MNXR55700

7. 1-hydroxy-2-methyl-2-(E)-butenyl 4-diphosphate reductase (dmpp), EC 1.17.1.2
   1-hydroxy-2-methyl-2-(E)-butenyl 4-diphosphate + proton + Nicotinamide adenine dinucleotide - reduced -> Dimethylallyl diphosphate + Water + Nicotinamide adenine dinucleotide  (cytoplasm)
   Genes: F596_RS0107335
   MetaNetX MNXR68731

8. 4-hydroxy-3-methylbut-2-enyl diphosphate reductase (NADP), reversible, EC 1.17.1.2
   1-hydroxy-2-methyl-2-(E)-butenyl 4-diphosphate + proton + Nicotinamide adenine dinucleotide phosphate - reduced <-> Dimethylallyl diphosphate + Water + Nicotinamide adenine dinucleotide phosphate  (cytoplasm)
   Genes: F596_RS0107335
   MetaNetX MNXR71767

9. 1-hydroxy-2-methyl-2-(E)-butenyl 4-diphosphate reductase (ipdp), EC 1.17.1.2
   1-hydroxy-2-methyl-2-(E)-butenyl 4-diphosphate + proton + Nicotinamide adenine dinucleotide - reduced -> Water + Isopentenyl diphosphate + Nicotinamide adenine dinucleotide  (cytoplasm)
   Genes: F596_RS0107335
   MetaNetX MNXR55660

10. all-trans-Heptaprenyltransferase, EC 2.5.1.90
   all-trans-Heptaprenyl diphosphate + Isopentenyl diphosphate -> all-trans-Octaprenyl diphosphate + Diphosphate  (cytoplasm)
   MetaNetX MNXR74518

11. prenyl transferase, EC 2.5.1.30
   Farnesyl diphosphate + 4 Isopentenyl diphosphate -> all-trans-Heptaprenyl diphosphate + 4 Diphosphate  (cytoplasm)

12. isopentenyl-diphosphateNAD(P)+ oxidoreductase, EC 1.17.1.2
   1-hydroxy-2-methyl-2-(E)-butenyl 4-diphosphate + proton + Nicotinamide adenine dinucleotide phosphate - reduced -> Water + Isopentenyl diphosphate + Nicotinamide adenine dinucleotide phosphate  (cytoplasm)
   Genes: F596_RS0107335
   MetaNetX MNXR57060

Genes: F596_RS0108575, F596_RS0107335, F596_RS0100660, F596_RS0101820, F596_RS0104760, F596_RS0103150, F596_RS0103175, F596_RS0104965